One subsystem of EMBL GEMs Enterococcus saccharolyticus subsp saccharolyticus ATCC 43076, a genome-scale metabolic model of Enterococcus saccharolyticus subsp saccharolyticus ATCC 43076: 87 reactions and 46 genes.
The model file names no subsystems; reactions are grouped by the subsystem or pathway that their identifiers have in BiGG, VMH, KEGG or MetaCyc, so a group may be only a fragment of its pathway.

- 2',3'-Cyclic UMP + H2O -> 3'-UMP + H+ in the periplasm. 2',3'-cyclic-nucleotide phosphodiesterase (UMP) (periplasm) (EC 3.1.4.16), encoded by WP_016174526.1.
- 3'-UMP + H2O -> Phosphate + Uridine in the periplasm. 3'-nucleotidase (UMP) (periplasm) (EC 3.1.3.6), encoded by WP_016174526.1.
- 2',3'-Cyclic CMP + H2O -> 3'-cmp + H+ in the periplasm. 2',3'-cyclic-nucleotide phosphodiesterase (CMP) (periplasm) (EC 3.1.4.16), encoded by WP_016174526.1.
- 3'-cmp + H2O -> Cytidine + Phosphate in the periplasm. 3'-nucleotidase (CMP) (periplasm) (EC 3.1.3.6), encoded by WP_016174526.1.
- 2',3'-Cyclic AMP + H2O -> 3'-AMP + H+ in the periplasm. 2',3'-cyclic-nucleotide phosphodiesterase (AMP) (periplasm) (EC 3.1.4.16), encoded by WP_016174526.1.
- 3'-AMP + H2O -> Adenosine + Phosphate in the periplasm. 3'-nucleotidase (AMP) (periplasm) (EC 3.1.3.6), encoded by WP_016174526.1.
- 2',3'-Cyclic GMP + H2O -> 3'-GMP + H+ in the periplasm. 2',3'-cyclic-nucleotide phosphodiesterase (GMP) (periplasm) (EC 3.1.4.16), encoded by WP_016174526.1.
- 3'-GMP + H2O -> Guanosine + Phosphate in the periplasm. 3'-nucleotidase (GMP) (periplasm) (EC 3.1.3.6), encoded by WP_016174526.1.
- AMP + ATP <-> 2 ADP in the cytosol. Adenylate kinase (EC 2.7.4.3), encoded by WP_016176274.1.
- ATP + H+ + H2O -> ITP + Ammonium in the cytosol. ATP amine hydrolysis (spontaneous) (EC 3.5.4.18), spontaneous (no gene).
- H2O + ITP -> H+ + IDP + Phosphate in the cytosol. Nucleoside-triphosphatase (ITP) (EC 3.6.1.5), encoded by WP_016173824.1.
- H2O + ITP -> H+ + IMP + Diphosphate in the cytosol. Nucleoside triphosphate pyrophosphorylase (itp) (EC 3.6.1.8), encoded by WP_016175255.1.
- Cytosine + H+ + H2O -> Ammonium + Uracil in the cytosol. Cytosine deaminase (EC 3.5.4.1), encoded by WP_016175206.1.
- Deoxyuridine + Phosphate <-> 2-Deoxy-D-ribose 1-phosphate + Uracil in the cytosol. Deoxyuridine phosphorylase (EC 2.4.2.4), encoded by WP_016176315.1 or WP_016176316.1 or WP_016176325.1.
- Deoxyadenosine + Phosphate <-> 2-Deoxy-D-ribose 1-phosphate + Adenine in the cytosol. Purine-nucleoside phosphorylase (Deoxyadenosine) (EC 2.4.2.1), encoded by WP_016176315.1 or WP_016176316.1.
- Deoxyguanosine + Phosphate <-> 2-Deoxy-D-ribose 1-phosphate + Guanine in the cytosol. Purine-nucleoside phosphorylase (Deoxyguanosine) (EC 2.4.2.4), encoded by WP_016176315.1 or WP_016176316.1.
- Deoxyinosine + Phosphate <-> 2-Deoxy-D-ribose 1-phosphate + Hypoxanthine in the cytosol. Purine-nucleoside phosphorylase (Deoxyinosine) (EC 2.4.2.4), encoded by WP_016176315.1 or WP_016176316.1.
- Phosphate + Thymidine <-> 2-Deoxy-D-ribose 1-phosphate + Thymine in the cytosol. Thymidine phosphorylase (EC 2.4.2.4), encoded by WP_016176325.1.
- Hypoxanthine + 5-Phospho-alpha-D-ribose 1-diphosphate -> IMP + Diphosphate in the cytosol. Hypoxanthine phosphoribosyltransferase (Hypoxanthine) (EC 2.4.2.8), encoded by WP_016176206.1.
- Inosine + Phosphate <-> Hypoxanthine + Alpha-D-Ribose 1-phosphate in the cytosol. Purine-nucleoside phosphorylase (Inosine) (EC 2.4.2.15), encoded by WP_016176315.1 or WP_016176316.1.
- Adenosine + Phosphate <-> Adenine + Alpha-D-Ribose 1-phosphate in the cytosol. Purine-nucleoside phosphorylase (Adenosine) (EC 2.4.2.1), encoded by WP_016176315.1 or WP_016176316.1.
- Adenine + 5-Phospho-alpha-D-ribose 1-diphosphate -> AMP + Diphosphate in the cytosol. Adenine phosphoribosyltransferase (EC 2.4.2.8), encoded by WP_016175239.1 or WP_016176109.1.
- Guanosine + Phosphate <-> Guanine + Alpha-D-Ribose 1-phosphate in the cytosol. Purine-nucleoside phosphorylase (Guanosine) (EC 2.4.2.15), encoded by WP_016176315.1 or WP_016176316.1.
- Guanine + 5-Phospho-alpha-D-ribose 1-diphosphate -> GMP + Diphosphate in the cytosol. Guanine phosphoribosyltransferase (EC 2.4.2.8), encoded by WP_016175239.1 or WP_016176206.1.
- ATP + GMP <-> ADP + GDP in the cytosol. Guanylate kinase (GMP:ATP) (EC 2.7.4.8), encoded by WP_016176129.1.
- GMP + H2O -> Guanosine + Phosphate in the cytosol. 5'-nucleotidase (GMP) (EC 3.1.3.5), encoded by WP_016175213.1.
- Phosphate + Xanthosine <-> Alpha-D-Ribose 1-phosphate + Xanthine in the cytosol. Purine-nucleoside phosphorylase (Xanthosine) (EC 2.4.2.1), encoded by WP_016176315.1 or WP_016176316.1.
- Phosphate + Uridine <-> Alpha-D-Ribose 1-phosphate + Uracil in the cytosol. Pyrimidine-nucleoside phosphorylase (uracil) (EC 2.4.2.3), encoded by WP_016176325.1.
- 5-Phospho-alpha-D-ribose 1-diphosphate + Uracil -> Diphosphate + UMP in the cytosol. Uracil phosphoribosyltransferase (EC 2.4.2.9), encoded by WP_016174003.1 or WP_016175077.1.
- H2O + UMP -> Phosphate + Uridine in the cytosol. 5'-nucleotidase (UMP) (EC 3.1.3.5), encoded by WP_016174010.1 or WP_016175213.1 or WP_016175303.1.
- ATP + Uridine -> ADP + H+ + UMP in the cytosol. Uridine kinase  ATPUridine (EC 2.7.1.48), encoded by WP_016174011.1.
- ATP + UMP <-> ADP + UDP in the cytosol. UMP kinase (EC 2.7.4.4), encoded by WP_016175437.1 or WP_016175482.1.
- GTP + Uridine -> GDP + H+ + UMP in the cytosol. Uridine kinase (GTP:Uridine) (EC 2.7.1.48), encoded by WP_016174011.1.
- 5-Phospho-alpha-D-ribose 1-diphosphate + Xanthine -> Diphosphate + Xanthosine 5'-phosphate in the cytosol. Xanthine phosphoribosyltransferase (EC 2.4.2.8), encoded by WP_016174821.1.
- H2O + Xanthosine 5'-phosphate -> Phosphate + Xanthosine in the cytosol. 5'-nucleotidase (XMP) (EC 3.1.3.5), encoded by WP_016175213.1.
- H2O + Xanthosine -> D-Ribose + Xanthine in the cytosol. Xanthosine hydrolase (EC 3.2.2.1), encoded by WP_016174238.1.
- ATP + CMP <-> ADP + CDP in the cytosol. Cytidylate kinase (CMP) (EC 2.7.4.25), encoded by WP_016175482.1.
- ATP + CDP <-> ADP + CTP in the cytosol. Nucleoside-diphosphate kinase (ATP:CDP) (EC 2.7.4.6), encoded by WP_016176110.1.
- CTP + H2O -> CDP + H+ + Phosphate in the cytosol. Nucleoside-triphosphatase (CTP) (EC 3.6.1.5), encoded by WP_016173824.1.
- CDP + Reduced thioredoxin -> DCDP + H2O + Oxidized thioredoxin in the cytosol. Ribonucleoside-diphosphate reductase (CDP) (EC 1.17.4.1), encoded by WP_016174537.1 or (WP_016174406.1 and WP_016174407.1).
- ATP + DCMP <-> ADP + DCDP in the cytosol. Cytidylate kinase (dCMP) (EC 2.7.4.25), encoded by WP_016175482.1.
- ATP + DCDP <-> ADP + DCTP in the cytosol. Nucleoside-diphosphate kinase (ATP:dCDP) (EC 2.7.4.6), encoded by WP_016176110.1.
- CTP + Reduced thioredoxin -> DCTP + H2O + Oxidized thioredoxin in the cytosol. Ribonucleoside triphosphate reductase  CTP (EC 1.17.4.2), encoded by WP_016175732.1.
- 2 GTP -> 2 Diphosphate + Cyclic diguanosine monophosphate in the cytosol. Diguanylate cyclase, encoded by WP_016174099.1 or WP_016174312.1 or WP_016174508.1 or WP_016174511.1 or WP_016174998.1 or WP_016175088.1 or WP_016175226.1 or WP_016176318.1.
- GTP + H+ + H2O -> Ammonium + XTP in the cytosol. GTP amine hydrolysis (spontaneous), spontaneous (no gene).
- H2O + XTP -> H+ + Diphosphate + Xanthosine 5'-phosphate in the cytosol. Nucleoside triphosphate pyrophosphorylase (xtp) (EC 3.6.1.66), encoded by WP_016175255.1.
- H2O + 5-Phosphoguanylyl(3->5)guanosine -> 2 GMP + H+ in the cytosol. Linear diguanylate phosphodiesterase, no gene assigned.
- ATP + GDP <-> ADP + GTP in the cytosol. Nucleoside-diphosphate kinase (ATP:GDP) (EC 2.7.4.6), encoded by WP_016176110.1.
- ATP + UDP <-> ADP + UTP in the cytosol. Nucleoside-diphosphate kinase (ATP:UDP) (EC 2.7.4.6), encoded by WP_016176110.1.
- Reduced thioredoxin + UTP -> DUTP + H2O + Oxidized thioredoxin in the cytosol. Ribonucleoside triphosphate reductase  UTP (EC 1.17.4.2), encoded by WP_016175732.1.
- DUTP + H2O -> DUMP + H+ + Diphosphate in the cytosol. DUTP diphosphatase (EC 3.6.1.23), encoded by WP_016176062.1.
- DUMP + H2O -> Deoxyuridine + Phosphate in the cytosol. 5'-nucleotidase (dUMP) (EC 3.1.3.89), encoded by WP_016174010.1 or WP_016175213.1 or WP_016175303.1.
- ATP + Deoxyuridine -> ADP + DUMP + H+ in the cytosol. Deoxyuridine kinase (ATP:Deoxyuridine) (EC 2.7.1.21), encoded by WP_016173998.1.
- DUMP + 5,10-Methylenetetrahydrofolate -> 7,8-Dihydrofolate + DTMP in the cytosol. Thymidylate synthase (EC 2.1.1.45), encoded by WP_016174763.1.
- ATP + DTMP <-> ADP + DTDP in the cytosol. DTMP kinase (EC 2.7.4.9), encoded by WP_016175740.1.
- ATP + DTDP <-> ADP + DTTP in the cytosol. Nucleoside-diphosphate kinase (ATP:dTDP) (EC 2.7.4.6), encoded by WP_016176110.1.
- DTMP + H2O -> Phosphate + Thymidine in the cytosol. 5'-nucleotidase (dTMP) (EC 3.1.3.89), encoded by WP_016174010.1 or WP_016175213.1 or WP_016175303.1.
- ATP + Thymidine -> ADP + DTMP + H+ in the cytosol. Thymidine kinase (ATP:thymidine) (EC 2.7.1.21), encoded by WP_016173998.1.
- ATP + DUMP <-> ADP + DUDP in the cytosol. Uridylate kinase (dUMP) (EC 2.7.4.9), encoded by WP_016175437.1 or WP_016175482.1 or WP_016175740.1.
- ATP + DUDP <-> ADP + DUTP in the cytosol. Nucleoside-diphosphate kinase (ATP:dUDP) (EC 2.7.4.6), encoded by WP_016176110.1.
- ATP + H+ + Nicotinate D-ribonucleotide <-> Deamino-NAD+ + Diphosphate in the cytosol. Nicotinate-nucleotide adenylyltransferase (EC 2.7.7.18), encoded by WP_016175363.1.
- DCMP + H2O -> Deoxycytidine + Phosphate in the cytosol. 5'-nucleotidase (dCMP) (EC 3.1.3.89), encoded by WP_016175213.1.
- Deoxycytidine + H+ + H2O -> Deoxyuridine + Ammonium in the cytosol. Deoxycytidine deaminase (EC 3.5.4.5), encoded by WP_016176323.1.
- CMP + H2O -> Cytidine + Phosphate in the cytosol. 5'-nucleotidase (CMP) (EC 3.1.3.91), encoded by WP_016175213.1.
- Cytidine + H+ + H2O -> Ammonium + Uridine in the cytosol. Cytidine deaminase (EC 3.5.4.5), encoded by WP_016176323.1.
- ATP + Cytidine -> ADP + CMP + H+ in the cytosol. ATP:cytidine 5'-phosphotransferase (EC 2.7.1.48), encoded by WP_016174011.1.
- Cytidine + GTP -> CMP + GDP + H+ in the cytosol. Cytidine kinase (GTP) (EC 2.7.1.48), encoded by WP_016174011.1.
- AMP + H2O -> Adenosine + Phosphate in the cytosol. 5'-nucleotidase (AMP) (EC 3.1.3.5), encoded by WP_016175213.1.
- Adenosine + H+ + H2O -> Inosine + Ammonium in the cytosol. Adenosine deaminase (EC 3.5.4.4), encoded by WP_016174895.1 or WP_016175952.1.
- H2O + Inosine -> Hypoxanthine + D-Ribose in the cytosol. Inosine hydrolase (EC 3.2.2.8), encoded by WP_016174238.1.
- Adenosine + ATP -> ADP + AMP + H+ in the cytosol. Adenosine kinase (EC 2.7.1.74), encoded by WP_016174057.1.
- GTP + H2O -> GDP + H+ + Phosphate in the cytosol. Nucleoside-triphosphatase (GTP) (EC 3.6.5.6), encoded by WP_016173824.1.
- GTP + H2O -> GMP + H+ + Diphosphate in the cytosol. Nucleoside triphosphate pyrophosphorylase (gtp) (EC 3.6.1.8), encoded by WP_016174554.1.
- ADP + Reduced thioredoxin -> DADP + H2O + Oxidized thioredoxin in the cytosol. Ribonucleoside-diphosphate reductase (ADP) (EC 1.17.4.1), encoded by WP_016174537.1.
- ATP + DAMP <-> ADP + DADP in the cytosol. Deoxyadenylate kinase (EC 2.7.4.3), encoded by WP_016175467.1 or WP_016176274.1.
- ATP + DADP <-> ADP + DATP in the cytosol. Nucleoside-diphosphate kinase (ATP:dADP) (EC 2.7.4.6), encoded by WP_016176110.1.
- DATP + H2O -> DAMP + H+ + Diphosphate in the cytosol. Nucleoside triphosphate pyrophosphorylase (datp) (EC 3.6.1.19), encoded by WP_016174554.1.
- DAMP + H2O -> Deoxyadenosine + Phosphate in the cytosol. 5'-nucleotidase (dAMP) (EC 3.1.3.89), encoded by WP_016175213.1.
- Deoxyadenosine + H+ + H2O -> Deoxyinosine + Ammonium in the cytosol. Deoxyadenosine deaminase (EC 3.5.4.4), encoded by WP_016175952.1.
- GDP + Reduced thioredoxin -> DGDP + H2O + Oxidized thioredoxin in the cytosol. Ribonucleoside-diphosphate reductase (GDP) (EC 1.17.4.1), encoded by WP_016174537.1 or (WP_016174406.1 and WP_016174407.1).
- ATP + DGMP <-> ADP + DGDP in the cytosol. Deoxyguanylate kinase (dGMP:ATP) (EC 2.7.4.8), encoded by WP_016176129.1.
- ATP + DGDP <-> ADP + DGTP in the cytosol. Nucleoside-diphosphate kinase (ATP:dGDP) (EC 2.7.4.6), encoded by WP_016176110.1.
- DGTP + H2O -> DGMP + H+ + Diphosphate in the cytosol. Nucleoside triphosphate pyrophosphorylase (dgtp) (EC 3.6.1.19), encoded by WP_016174554.1.
- DGMP + H2O -> Deoxyguanosine + Phosphate in the cytosol. 5'-nucleotidase (dGMP) (EC 3.1.3.89), encoded by WP_016175213.1.
- Reduced thioredoxin + UDP -> DUDP + H2O + Oxidized thioredoxin in the cytosol. Ribonucleoside-diphosphate reductase (UDP) (EC 1.17.4.1), encoded by WP_016174537.1.
- ATP + Reduced thioredoxin -> DATP + H2O + Oxidized thioredoxin in the cytosol. Ribonucleoside triphosphate reductase  ATP (EC 1.17.4.2), encoded by WP_016175732.1.
- GTP + Reduced thioredoxin -> DGTP + H2O + Oxidized thioredoxin in the cytosol. Ribonucleoside triphosphate reductase  GTP (EC 1.17.4.2), encoded by WP_016175732.1.

Subsystem: Nucleotide Salvage Pathway